Lactobacillus crispatus strain C037 (Tjmoutinho/Lactobacillus): Pentose phosphate pathway
Organism: Lactobacillus crispatus
15 reactions and 15 genes.
The model file names no subsystems; reactions are grouped by the subsystem or pathway that their identifiers have in BiGG, VMH, KEGG or MetaCyc, so a group may be only a fragment of its pathway.

1. ATP:D-ribose 5-phosphotransferase, EC 2.7.1.15
   ATP + D-Ribose <=> ADP + H+ + ribose-5-phosphate  (cytosol)
   Genes: 47770__SBML_DOT*SBML_DOT__peg_._790

2. ATP:D-ribose-5-phosphate diphosphotransferase, EC 2.7.6.1
   ATP + ribose-5-phosphate <=> AMP + H+ + PRPP  (cytosol)
   Genes: 47770__SBML_DOT*SBML_DOT__peg_._1388 or 47770__SBML_DOT*SBML_DOT__peg_._597

3. D-Ribose 1,5-phosphomutase, EC 5.4.2.2, 5.4.2.7
   Ribose 1-phosphate <=> ribose-5-phosphate  (cytosol)
   Genes: 47770__SBML_DOT*SBML_DOT__peg_._1190

4. ATP:2-dehydro-3-deoxy-D-gluconate 6-phosphotransferase, EC 2.7.1.178, 2.7.1.45
   ATP + 2-keto-3-deoxygluconate <=> ADP + H+ + 2-Keto-3-deoxy-6-phosphogluconate  (cytosol)
   Genes: 47770__SBML_DOT*SBML_DOT__peg_._845

5. 2-dehydro-3-deoxy-D-gluconate-6-phosphate D-glyceraldehyde-3-phosphate-lyase, EC 4.1.2.-, 4.1.2.14
   2-Keto-3-deoxy-6-phosphogluconate <=> Pyruvate + Glyceraldehyde3-phosphate  (cytosol)
   Genes: 47770__SBML_DOT*SBML_DOT__peg_._357 and 47770__SBML_DOT*SBML_DOT__peg_._357

6. Sedoheptulose-7-phosphate:D-glyceraldehyde-3-phosphate glycolaldehyde transferase, EC 2.2.1.1
   Glyceraldehyde3-phosphate + Sedoheptulose7-phosphate => ribose-5-phosphate + D-Xylulose5-phosphate  (cytosol)

7. D-Ribulose-5-phosphate 3-epimerase, EC 5.1.3.1
   D-Ribulose5-phosphate <=> D-Xylulose5-phosphate  (cytosol)
   Genes: 47770__SBML_DOT*SBML_DOT__peg_._2228 or 47770__SBML_DOT*SBML_DOT__peg_._1784

8. D-Xylulose 5-phosphate D-glyceraldehyde-3-phosphate-lyase (adding phosphate; acetyl-phosphate-forming), EC 4.1.2.22, 4.1.2.9
   Phosphate + D-Xylulose5-phosphate => H2O + Glyceraldehyde3-phosphate + Acetylphosphate  (cytosol)
   Genes: 47770__SBML_DOT*SBML_DOT__peg_._781 or 47770__SBML_DOT*SBML_DOT__peg_._916

9. ATP:(R)-glycerate 2-phosphotransferase, EC 2.7.1.-, 2.7.1.165, 2.7.1.31
   ATP + Glycerate <=> ADP + H+ + 2-Phospho-D-glycerate  (cytosol)
   Genes: 47770__SBML_DOT*SBML_DOT__peg_._1234

10. Deoxyribokinase, EC 2.7.1.15
   ADP + H+ + deoxyribose-5-phosphate <=> ATP + Thyminose  (cytosol)
   Genes: 47770__SBML_DOT*SBML_DOT__peg_._790

11. ATP:D-Gluconate 6-phosphotransferase, EC 2.7.1.12
   ATP + GLCN <=> ADP + H+ + 6-Phospho-D-gluconate  (cytosol)
   Genes: 47770__SBML_DOT*SBML_DOT__peg_._889 or 47770__SBML_DOT*SBML_DOT__peg_._889

12. 6-Phospho-D-gluconate:NADP+ 2-oxidoreductase (decarboxylating), EC 1.1.1.351, 1.1.1.44
   NADP + 6-Phospho-D-gluconate => NADPH + CO2 + D-Ribulose5-phosphate  (cytosol)
   Genes: 47770__SBML_DOT*SBML_DOT__peg_._702

13. D-ribose-5-phosphate aldose-ketose-isomerase, EC 5.3.1.6
   D-Ribulose5-phosphate => ribose-5-phosphate  (cytosol)

14. beta-D-Glucose-6-phosphate:NADP+ 1-oxoreductase, EC 1.1.1.49
   NADP + beta-D-Glucose 6-phosphate <=> NADPH + H+ + 6-phospho-D-glucono-1-5-lactone  (cytosol)
   Genes: 47770__SBML_DOT*SBML_DOT__peg_._271

15. 6-Phospho-D-glucono-1,5-lactone lactonohydrolase, EC 3.1.1.31
   H2O + 6-phospho-D-glucono-1-5-lactone => H+ + 6-Phospho-D-gluconate  (cytosol)
   Genes: 47770__SBML_DOT*SBML_DOT__peg_._846